AGORA2 Escherichia coli P0304816 5: Pyrimidine catabolism
Organism: Escherichia coli P0304816 5
12 reactions and 7 genes.

- cytosine + H2O + H+ → Ammonium + uracil in the cytosol. Cytosine Deaminase (EC 3.5.4.1), encoded by ECP03048165_RS04230.
- phosphate + Uridine ⇌ alpha-D-Ribose 1-phosphate + uracil in the cytosol. Pyrimidine-Nucleoside Phosphorylase (Uracil) (EC 2.4.2.2, 2.4.2.3), encoded by ECP03048165_RS23315.
- dUTP + H2O → dUMP + H+ + Diphosphate in the cytosol. DUTP Diphosphatase (EC 3.6.1.-, 3.6.1.23, 3.6.1.9), encoded by ECP03048165_RS22045.
- dUMP + H2O → Deoxyuridine + phosphate in the cytosol. 5-Nucleotidase (dUMP) (EC 3.1.3.5, 3.1.3.89), encoded by ECP03048165_RS04940 or ECP03048165_RS17285.
- 5-Methylcytosine + H2O + H+ → Ammonium + Thymine in the cytosol. 5-Methylcytosine aminohydrolase (EC 3.5.4.1), encoded by ECP03048165_RS04230.
- phosphate + Thymidine ⇌ 2-Deoxy-D-ribose 1-phosphate + Thymine in the cytosol. Thymidine Phosphorylase (EC 2.4.2.2, 2.4.2.4), encoded by ECP03048165_RS26655.
- H2O + UMP → phosphate + Uridine in the cytosol. 5-Nucleotidase (UMP) (EC 3.1.3.5), encoded by ECP03048165_RS04940.
- dCMP + H2O → Deoxycytidine + phosphate in the cytosol. 5-Nucleotidase (dCMP) (EC 3.1.3.5, 3.1.3.89), encoded by ECP03048165_RS04940.
- Deoxycytidine + H2O + H+ → Deoxyuridine + Ammonium in the cytosol. Deoxycytidine Deaminase (EC 3.5.4.5), encoded by ECP03048165_RS14045.
- CMP + H2O → Cytidine + phosphate in the cytosol. 5-Nucleotidase (CMP) (EC 3.1.3.5, 3.1.3.91), encoded by ECP03048165_RS04940.
- Cytidine + H2O + H+ → Ammonium + Uridine in the cytosol. Cytidine Deaminase (EC 3.5.4.5), encoded by ECP03048165_RS14045.
- dTMP + H2O → phosphate + Thymidine in the cytosol. 5-Nucleotidase (dTMP) (EC 3.1.3.35, 3.1.3.5, 3.1.3.89), encoded by ECP03048165_RS04940.

Genes: ECP03048165_RS04230, ECP03048165_RS14045, ECP03048165_RS22045, ECP03048165_RS04940, ECP03048165_RS17285, ECP03048165_RS23315, ECP03048165_RS26655